A KEGG organism pathway
Organism: Hydrogenobacter thermophilus (Prokaryotes > Bacteria > Aquificota > Hydrogenobacter)
The steps and any description are KEGG's general ones. This genome's genes are matched to them by orthology.

## Reaction sequence 1
Step 1: ADP => dADP. dADP + Thioredoxin disulfide + H2O <=> Thioredoxin + ADP (R02017, EC 1.17.4.1). Catalysed by ribonucleoside-diphosphate reductase alpha chain: nrdA (HTH_0024); ribonucleoside-diphosphate reductase beta chain: nrdF (HTH_0025).
Step 2: dADP <=> dATP. ATP + dADP <=> ADP + dATP (R01137, EC 2.7.4.6). Catalysed by nucleoside-diphosphate kinase: ndk (HTH_0066).
Step 3: New starting compound: GDP => dGDP. dGDP + Thioredoxin disulfide + H2O <=> GDP + Thioredoxin (R02019, EC 1.17.4.1). Catalysed by ribonucleoside-diphosphate reductase alpha chain: nrdA; ribonucleoside-diphosphate reductase beta chain: nrdF.
Step 4: dGDP <=> dGTP. ATP + dGDP <=> ADP + dGTP (R01857, EC 2.7.4.6). Catalysed by nucleoside-diphosphate kinase: ndk.
Step 5: New starting compound: CDP => dCDP. dCDP + Thioredoxin disulfide + H2O <=> Thioredoxin + CDP (R02024, EC 1.17.4.1). Catalysed by ribonucleoside-diphosphate reductase alpha chain: nrdA; ribonucleoside-diphosphate reductase beta chain: nrdF.
Step 6: dCDP <=> dCTP. ATP + dCDP <=> ADP + dCTP (R02326, EC 2.7.4.6). Catalysed by nucleoside-diphosphate kinase: ndk.
Step 7: New starting compound: UDP <=> dUDP. dUDP + Thioredoxin disulfide + H2O <=> Thioredoxin + UDP (R02018, EC 1.17.4.1). Catalysed by ribonucleoside-diphosphate reductase alpha chain: nrdA; ribonucleoside-diphosphate reductase beta chain: nrdF.
Step 8: dUDP <=> dUTP. ATP + dUDP <=> ADP + dUTP (R02331, EC 2.7.4.6). Catalysed by nucleoside-diphosphate kinase: ndk.

## Reaction sequence 2
Step 1: UDP <=> dUDP. Reaction R02018 (nrdA, nrdF), as in step 7 of reaction sequence 1.
Step 2: dUDP <=> dUTP. Reaction R02331 (ndk), as in step 8 of reaction sequence 1.
Step 3: dUTP => dUMP. dUTP + H2O <=> dUMP + Diphosphate (R02100, EC 3.6.1.23). Catalysed by dUTP diphosphatase: dut (HTH_1175).
Step 4: dUMP => dTMP. 5,10-Methylenetetrahydrofolate + dUMP + NADPH + H+ <=> Tetrahydrofolate + dTMP + NADP+ (R06613, EC 2.1.1.148). Catalysed by thymidylate synthase (FAD): thyX (HTH_1369).
Step 5: dTMP => dTDP. ATP + dTMP <=> ADP + dTDP (R02094, EC 2.7.4.9). Catalysed by dTMP kinase: tmk (HTH_1672).
Step 6: dTDP <=> dTTP. ATP + dTDP <=> ADP + dTTP (R02093, EC 2.7.4.6). Catalysed by nucleoside-diphosphate kinase: ndk.

## Reaction sequence 3
Step 1: IMP => Xanthosine 5'-phosphate. IMP + NAD+ + H2O <=> Xanthosine 5'-phosphate + NADH + H+ (R01130, EC 1.1.1.205). Catalysed by IMP dehydrogenase: HTH_0320.
Step 2: Xanthosine 5'-phosphate => GMP. ATP + Xanthosine 5'-phosphate + Ammonia <=> AMP + Diphosphate + GMP (R01230, EC 6.3.5.2). Catalysed by GMP synthase (glutamine-hydrolysing): guaA (HTH_1314). Alternatively: ATP + Xanthosine 5'-phosphate + L-Glutamine + H2O <=> AMP + Diphosphate + GMP + L-Glutamate (R01231, EC 6.3.5.2). Catalysed by GMP synthase (glutamine-hydrolysing): guaA.
Step 3: GMP <=> GDP. ATP + GMP <=> ADP + GDP (R00332, EC 2.7.4.8). Catalysed by guanylate kinase: HTH_0165.
Step 4: GDP <=> GTP. ATP + GDP <=> ADP + GTP (R00330, EC 2.7.4.6). Catalysed by nucleoside-diphosphate kinase: ndk.

## Reaction sequence 4
Step 1: UMP <=> UDP. ATP + UMP <=> ADP + UDP (R00158, EC 2.7.4.22). Catalysed by uridylate kinase: pyrH (HTH_0692).
Step 2: UDP <=> UTP. ATP + UDP <=> ADP + UTP (R00156, EC 2.7.4.6). Catalysed by nucleoside-diphosphate kinase: ndk.
Step 3: UTP => CTP. ATP + UTP + Ammonia <=> ADP + Orthophosphate + CTP (R00571, EC 6.3.4.2). Catalysed by CTP synthase: pyrG (HTH_1455). Alternatively: ATP + UTP + L-Glutamine + H2O <=> ADP + Orthophosphate + CTP + L-Glutamate (R00573, EC 6.3.4.2). Catalysed by CTP synthase: pyrG.
Step 4: CTP <=> CDP. ATP + CDP <=> ADP + CTP (R00570, EC 2.7.4.6). Catalysed by nucleoside-diphosphate kinase: ndk.

## Reaction sequence 5
Step 1: IMP => N6-(1,2-Dicarboxyethyl)-AMP. GTP + IMP + L-Aspartate <=> GDP + Orthophosphate + N6-(1,2-Dicarboxyethyl)-AMP (R01135, EC 6.3.4.4). Catalysed by adenylosuccinate synthase: purA (HTH_0419).
Step 2: N6-(1,2-Dicarboxyethyl)-AMP => AMP. N6-(1,2-Dicarboxyethyl)-AMP <=> Fumarate + AMP (R01083, EC 4.3.2.2). Catalysed by adenylosuccinate lyase: purB (HTH_1423).
Step 3: AMP <=> ADP. ATP + AMP <=> 2 ADP (R00127, EC 2.7.4.3). Catalysed by adenylate kinase: HTH_0723.
Step 4: ADP <=> ATP. ATP + NDP <=> ADP + Nucleoside triphosphate (R00331, EC 2.7.4.6). Catalysed by nucleoside-diphosphate kinase: ndk.

## Reaction sequence 6 (genes listed for only part of it)
Step 1: AMP => IMP. Reaction R00181. No gene is listed for this step.
Step 2: IMP => Inosine. IMP + H2O <=> Inosine + Orthophosphate (R01126, EC 3.1.3.5). Catalysed by 5'/3'-nucleotidase: surE (HTH_0785).
Step 3: From the substrate of step 1: AMP => Adenosine. AMP + H2O <=> Adenosine + Orthophosphate (R00183, EC 3.1.3.5). Catalysed by 5'/3'-nucleotidase: surE.
Step 4: Adenosine => Inosine. Adenosine + H2O <=> Inosine + Ammonia (R01560, EC 3.5.4.4). Catalysed by purine-nucleoside/S-methyl-5'-thioadenosine phosphorylase / adenosine deaminase: HTH_1582.
Step 5: Inosine <=> Hypoxanthine. Inosine + Orthophosphate <=> Hypoxanthine + alpha-D-Ribose 1-phosphate (R01863, EC 2.4.2.1). Catalysed by purine-nucleoside/S-methyl-5'-thioadenosine phosphorylase / adenosine deaminase: HTH_1582.
Step 6: Hypoxanthine => Xanthine. Reaction R01768 or R01769. No gene is listed for this step.
Step 7: Xanthine => Urate. Reaction R02103 or R02107. No gene is listed for this step.

## Reaction sequence 7 (genes listed for only part of it)
Step 1: GMP => Guanosine. GMP + H2O <=> Guanosine + Orthophosphate (R01227, EC 3.1.3.5). Catalysed by 5'/3'-nucleotidase: surE.
Step 2: Guanosine <=> Guanine. Guanosine + Orthophosphate <=> Guanine + alpha-D-Ribose 1-phosphate (R02147, EC 2.4.2.1). Catalysed by purine-nucleoside/S-methyl-5'-thioadenosine phosphorylase / adenosine deaminase: HTH_1582.
Step 3: Guanine => Xanthine. Reaction R01676. No gene is listed for this step.
Step 4: Xanthine => Urate. Reaction R02103 or R02107. No gene is listed for this step.

## Further reactions
- Hypoxanthine => IMP. IMP + Diphosphate <=> Hypoxanthine + 5-Phospho-alpha-D-ribose 1-diphosphate (R01132, EC 2.4.2.8). Catalysed by hypoxanthine phosphoribosyltransferase: hpt (HTH_0354).
- dGMP => Deoxyguanosine. dGMP + H2O <=> Deoxyguanosine + Orthophosphate (R01968, EC 3.1.3.5). Catalysed by 5'/3'-nucleotidase: surE.
- Guanine => GMP. GMP + Diphosphate <=> Guanine + 5-Phospho-alpha-D-ribose 1-diphosphate (R01229, EC 2.4.2.8). Catalysed by hypoxanthine phosphoribosyltransferase: hpt.
- dGMP <=> dGDP. ATP + dGMP <=> ADP + dGDP (R02090, EC 2.7.4.8). Catalysed by guanylate kinase: HTH_0165.
- UMP => Uridine. UMP + H2O <=> Uridine + Orthophosphate (R00963, EC 3.1.3.5). Catalysed by 5'/3'-nucleotidase: surE.
- CMP => Cytidine. CMP + H2O <=> Cytidine + Orthophosphate (R00511, EC 3.1.3.5). Catalysed by 5'/3'-nucleotidase: surE.
- CMP <=> CDP. ATP + CMP <=> ADP + CDP (R00512, EC 2.7.4.25). Catalysed by CMP/dCMP kinase: cmk (HTH_0791).
- dUMP => dUDP. ATP + dUMP <=> ADP + dUDP (R02098, EC 2.7.4.9). Catalysed by dTMP kinase: tmk.
- dUMP => Deoxyuridine. dUMP + H2O <=> Deoxyuridine + Orthophosphate (R02102, EC 3.1.3.5). Catalysed by 5'/3'-nucleotidase: surE.
- dCMP => Deoxycytidine. dCMP + H2O <=> Deoxycytidine + Orthophosphate (R01664, EC 3.1.3.5). Catalysed by 5'/3'-nucleotidase: surE.
- dCMP <=> dCDP. ATP + dCMP <=> ADP + dCDP (R01665, EC 2.7.4.25). Catalysed by CMP/dCMP kinase: cmk.
- dCTP => dUTP. dCTP + H2O <=> dUTP + Ammonia (R02325, EC 3.5.4.13). Catalysed by dCTP deaminase: HTH_0959.
- dTMP => Thymidine. dTMP + H2O <=> Thymidine + Orthophosphate (R01569, EC 3.1.3.5). Catalysed by 5'/3'-nucleotidase: surE.
- dTTP => dTMP. dTTP + H2O <=> dTMP + Diphosphate (R11323, EC 3.6.1.9, 3.6.1.-). Catalysed by nucleoside triphosphate diphosphatase: mazG (HTH_0825); nucleoside triphosphate pyrophosphatase: maf (HTH_0674).
- Adenosine <=> Adenine. Adenosine + Orthophosphate <=> Adenine + alpha-D-Ribose 1-phosphate (R01561, EC 2.4.2.1). Catalysed by purine-nucleoside/S-methyl-5'-thioadenosine phosphorylase / adenosine deaminase: HTH_1582.
- Xanthine => Xanthosine 5'-phosphate. Xanthosine 5'-phosphate + Diphosphate <=> Xanthine + 5-Phospho-alpha-D-ribose 1-diphosphate (R02142, EC 2.4.2.8). Catalysed by hypoxanthine phosphoribosyltransferase: hpt.
- Xanthosine 5'-phosphate => Xanthosine. Xanthosine 5'-phosphate + H2O <=> Xanthosine + Orthophosphate (R02719, EC 3.1.3.5). Catalysed by 5'/3'-nucleotidase: surE.
- ATP => ADP. ATP + H2O <=> ADP + Orthophosphate (R00086, EC 3.6.1.15). Catalysed by nucleoside-triphosphatase: HTH_0822.
- ATP => AMP. ATP + H2O <=> AMP + Diphosphate (R00087, EC 3.6.1.9). Catalysed by nucleoside triphosphate diphosphatase: mazG.
- ATP => dATP. ATP + Formate <=> dATP + CO2 + H2O (R11634, EC 1.1.98.6). Catalysed by ribonucleoside-triphosphate reductase (formate): nrdD (HTH_0211).
- GTP => GMP. GTP + H2O <=> GMP + Diphosphate (R00426, EC 3.6.1.9). Catalysed by nucleoside triphosphate diphosphatase: mazG.
- GTP => dGTP. GTP + Formate <=> dGTP + CO2 + H2O (R11633, EC 1.1.98.6). Catalysed by ribonucleoside-triphosphate reductase (formate): nrdD.
- UTP => UMP. UTP + H2O <=> UMP + Diphosphate (R00662, EC 3.6.1.9, 3.6.1.-). Catalysed by nucleoside triphosphate diphosphatase: mazG; nucleoside triphosphate pyrophosphatase: maf.
- UTP => dUTP. UTP + Formate <=> dUTP + CO2 + H2O (R11635, EC 1.1.98.6). Catalysed by ribonucleoside-triphosphate reductase (formate): nrdD.
- CTP => CMP. CTP + H2O <=> CMP + Diphosphate (R00515, EC 3.6.1.9, 3.6.1.-). Catalysed by nucleoside triphosphate diphosphatase: mazG; nucleoside triphosphate pyrophosphatase: maf.
- CTP => dCTP. CTP + Formate <=> dCTP + CO2 + H2O (R11636, EC 1.1.98.6). Catalysed by ribonucleoside-triphosphate reductase (formate): nrdD.
- XTP => Xanthosine 5'-phosphate. XTP + H2O <=> Xanthosine 5'-phosphate + Diphosphate (R02720, EC 3.6.1.66). Catalysed by XTP/dITP diphosphohydrolase: HTH_1872.
- dIDP <=> dITP. ATP + dIDP <=> ADP + dITP (R03530, EC 2.7.4.6). Catalysed by nucleoside-diphosphate kinase: ndk.
- dITP => 2'-Deoxyinosine 5'-phosphate. dITP + H2O <=> 2'-Deoxyinosine 5'-phosphate + Diphosphate (R03531, EC 3.6.1.66). Catalysed by XTP/dITP diphosphohydrolase: HTH_1872.
- 2'-Deoxyinosine 5'-phosphate => Deoxyinosine. 2'-Deoxyinosine 5'-phosphate + H2O <=> Deoxyinosine + Orthophosphate (R12958, EC 3.1.3.5). Catalysed by 5'/3'-nucleotidase: surE.
- IDP <=> ITP. ATP + IDP <=> ADP + ITP (R00722, EC 2.7.4.6). Catalysed by nucleoside-diphosphate kinase: ndk.
- dAMP <=> dADP. ATP + dAMP <=> ADP + dADP (R01547, EC 2.7.4.3). Catalysed by adenylate kinase: HTH_0723.
- dAMP => Deoxyadenosine. dAMP + H2O <=> Deoxyadenosine + Orthophosphate (R02088, EC 3.1.3.5). Catalysed by 5'/3'-nucleotidase: surE.

Name of this pathway: Nucleotide metabolism - Hydrogenobacter thermophilus
KEGG pathway hth01232
Class: Pathway map

## Modules complete in this genome
- Adenine ribonucleotide biosynthesis, IMP => ADP,ATP (M00049)
- Guanine ribonucleotide biosynthesis, IMP => GDP,GTP (M00050)
- Pyrimidine ribonucleotide biosynthesis, UMP => UDP/UTP,CDP/CTP (M00052)
- Deoxyribonucleotide biosynthesis, ADP/GDP/CDP/UDP => dATP/dGTP/dCTP/dUTP (M00053)
- Pyrimidine deoxyribonucleotide biosynthesis, UDP => dTTP (M00938)
